One subsystem of SRR9220135.asm1 (Gibbons-Lab/2021_microbiome_course_data), a genome-scale metabolic model of an organism or community that the file does not name: 150 reactions and 117 genes.
The model file names no subsystems; reactions are grouped by the subsystem or pathway that their identifiers have in BiGG, VMH, KEGG or MetaCyc, so a group may be only a fragment of its pathway.

1. 2',3'-cyclic-nucleotide phosphodiesterase (UMP) (periplasm), EC 3.1.4.16
   2',3'-Cyclic UMP + H2O → 3 UMP + H+  (periplasm)
   Genes: k141_28_17

2. 3'-nucleotidase (UMP) (periplasm), EC 3.1.3.6
   3 UMP + H2O → Phosphate + Uridine  (periplasm)
   Genes: k141_253_35 or k141_28_17

3. 2',3'-cyclic-nucleotide phosphodiesterase (CMP) (periplasm), EC 3.1.4.16
   2',3'-Cyclic CMP + H2O → 3 CMP + H+  (periplasm)
   Genes: k141_28_17

4. 3'-nucleotidase (CMP) (periplasm), EC 3.1.3.6
   3 CMP + H2O → Cytidine + Phosphate  (periplasm)
   Genes: k141_253_35 or k141_28_17 or k141_72_90

5. 2',3'-cyclic-nucleotide phosphodiesterase (AMP) (periplasm), EC 3.1.4.16
   2',3'-Cyclic AMP + H2O → 3 AMP + H+  (periplasm)
   Genes: k141_28_17

6. 3'-nucleotidase (AMP) (periplasm), EC 3.1.3.6
   3 AMP + H2O → Adenosine + Phosphate  (periplasm)
   Genes: k141_253_35 or k141_28_17 or k141_72_90

7. 2',3'-cyclic-nucleotide phosphodiesterase (GMP) (periplasm), EC 3.1.4.16
   2',3'-Cyclic GMP + H2O → Guanosine 3 phosphate + H+  (periplasm)
   Genes: k141_28_17

8. 3'-nucleotidase (GMP) (periplasm), EC 3.1.3.6
   Guanosine 3 phosphate + H2O → Guanosine + Phosphate  (periplasm)
   Genes: k141_253_35 or k141_28_17

9. Adenylate kinase, EC 2.7.4.3
   AMP + ATP ⇌ 2 ADP  (cytosol)
   Genes: k141_270_6

10. Adentylate kinase (GTP), EC 2.7.4.10, 2.7.4.4
   AMP + GTP ⇌ ADP + GDP  (cytosol)
   Genes: k141_270_6

11. Adenylate cyclase, EC 4.6.1.1
   ATP → CAMP + Diphosphate  (cytosol)
   Genes: k141_161_24 or k141_99_39

12. 3',5'-cyclic-nucleotide phosphodiesterase, EC 3.1.4.17, 3.1.4.53
   CAMP + H2O → AMP + H+  (cytosol)
   Genes: k141_165_21 or k141_48_44

13. AMP nucleosidase, EC 3.2.2.4
   AMP + H2O → Adenine + Alpha-D-Ribose 5-phosphate  (cytosol)
   Genes: k141_20_10

14. Adenine deaminase, EC 3.5.4.2
   Adenine + H2O + H+ → Hypoxanthine + Ammonium  (cytosol)
   Genes: k141_161_20

15. Hypoxanthine dehydrogenase, EC 1.17.1.4
   H2O + Hypoxanthine + NAD+ → H+ + NADH + Xanthine  (cytosol)
   Genes: k141_267_5 or k141_267_6 or k141_267_7 or (k141_267_5 and k141_267_6) or (k141_267_5 and k141_267_7) or (k141_267_5 and k141_267_6 and k141_267_7)

16. Purine-nucleoside phosphorylase (Xanthosine), EC 2.4.2.-, 2.4.2.1
   Phosphate + Xanthosine ⇌ Alpha-D-Ribose 1-phosphate + Xanthine  (cytosol)
   Genes: k141_160_28 or k141_284_4

17. Purine-nucleoside phosphorylase (Adenosine), EC 2.4.2.1
   Adenosine + Phosphate ⇌ Adenine + Alpha-D-Ribose 1-phosphate  (cytosol)
   Genes: k141_160_28 or k141_284_4

18. Adenine phosphoribosyltransferase, EC 2.4.2.7, 2.4.2.8
   Adenine + 5-Phospho-alpha-D-ribose 1-diphosphate → AMP + Diphosphate  (cytosol)
   Genes: k141_270_11 or k141_285_12

19. Purine-nucleoside phosphorylase (Deoxyadenosine), EC 2.4.2.1
   Deoxyadenosine + Phosphate ⇌ 2-Deoxy-D-ribose 1-phosphate + Adenine  (cytosol)
   Genes: k141_160_28 or k141_284_4

20. Deoxyuridine phosphorylase, EC 2.4.2.1, 2.4.2.2, 2.4.2.3, 2.4.2.4
   Deoxyuridine + Phosphate ⇌ 2-Deoxy-D-ribose 1-phosphate + Uracil  (cytosol)
   Genes: k141_160_28 or k141_160_30 or k141_284_4 or k141_99_72

21. Purine-nucleoside phosphorylase (Deoxyguanosine), EC 2.4.2.1, 2.4.2.4
   Deoxyguanosine + Phosphate ⇌ 2-Deoxy-D-ribose 1-phosphate + Guanine  (cytosol)
   Genes: k141_160_28 or k141_284_4

22. Purine-nucleoside phosphorylase (Deoxyinosine), EC 2.4.2.1, 2.4.2.4
   Deoxyinosine + Phosphate ⇌ 2-Deoxy-D-ribose 1-phosphate + Hypoxanthine  (cytosol)
   Genes: k141_160_28 or k141_284_4

23. Thymidine phosphorylase, EC 2.4.2.2, 2.4.2.4
   Phosphate + Thymidine ⇌ 2-Deoxy-D-ribose 1-phosphate + Thymine  (cytosol)
   Genes: k141_160_30 or k141_284_4

24. Hypoxanthine phosphoribosyltransferase (Hypoxanthine), EC 2.4.2.8
   Hypoxanthine + 5-Phospho-alpha-D-ribose 1-diphosphate → IMP + Diphosphate  (cytosol)
   Genes: k141_273_23 or k141_285_12

25. 5'-nucleotidase (IMP), EC 3.1.3.5, 3.1.3.99
   H2O + IMP → Inosine + Phosphate  (cytosol)
   Genes: k141_212_3 or k141_220_56 or k141_72_90 or k141_7_46

26. Inosine hydrolase, EC 3.2.2.1, 3.2.2.2, 3.2.2.8
   H2O + Inosine → Hypoxanthine + D-Ribose  (cytosol)
   Genes: k141_216_30 or k141_278_15 or k141_308_81

27. Purine-nucleoside phosphorylase (Inosine), EC 2.4.2.1, 2.4.2.15
   Inosine + Phosphate ⇌ Hypoxanthine + Alpha-D-Ribose 1-phosphate  (cytosol)
   Genes: k141_160_28 or k141_284_4

28. Purine-nucleoside phosphorylase (Guanosine), EC 2.4.2.1, 2.4.2.15
   Guanosine + Phosphate ⇌ Guanine + Alpha-D-Ribose 1-phosphate  (cytosol)
   Genes: k141_160_28 or k141_284_4

29. Guanine deaminase, EC 3.5.4.3
   Guanine + H2O + H+ → Ammonium + Xanthine  (cytosol)
   Genes: k141_303_40

30. Xanthine dehydrogenase, EC 1.17.1.4
   H2O + NAD+ + Xanthine → H+ + NADH + Urate  (cytosol)
   Genes: k141_267_6 or k141_267_7 or (k141_267_5 and k141_267_6) or (k141_267_5 and k141_267_7) or (k141_267_5 and k141_267_6 and k141_267_7)

31. Xanthine phosphoribosyltransferase, EC 2.4.2.22, 2.4.2.8
   5-Phospho-alpha-D-ribose 1-diphosphate + Xanthine → Diphosphate + Xanthosine 5'-phosphate  (cytosol)
   Genes: k141_273_23 or k141_285_12

32. 5'-nucleotidase (XMP), EC 3.1.3.5
   H2O + Xanthosine 5'-phosphate → Phosphate + Xanthosine  (cytosol)
   Genes: k141_212_3 or k141_28_17 or k141_72_90 or k141_7_46

33. Xanthosine hydrolase, EC 3.2.2.1
   H2O + Xanthosine → D-Ribose + Xanthine  (cytosol)
   Genes: k141_278_15 or k141_308_81

34. Guanine phosphoribosyltransferase, EC 2.4.2.22, 2.4.2.7, 2.4.2.8
   Guanine + 5-Phospho-alpha-D-ribose 1-diphosphate → GMP + Diphosphate  (cytosol)
   Genes: k141_270_11 or k141_273_23 or k141_285_12

35. Guanylate kinase (GMP:ATP), EC 2.7.4.8
   ATP + GMP ⇌ ADP + GDP  (cytosol)
   Genes: k141_302_17

36. 5'-nucleotidase (GMP), EC 3.1.3.5
   GMP + H2O → Guanosine + Phosphate  (cytosol)
   Genes: k141_212_3 or k141_220_56 or k141_278_29 or k141_28_17 or k141_44_3 or k141_72_90 or k141_7_46

37. Guanosine kinase, EC 2.7.1.73
   ATP + Guanosine → ADP + GMP + H+  (cytosol)
   Genes: k141_270_3

38. Pyrimidine-nucleoside phosphorylase (uracil), EC 2.4.2.2, 2.4.2.3
   Phosphate + Uridine ⇌ Alpha-D-Ribose 1-phosphate + Uracil  (cytosol)
   Genes: k141_160_30 or k141_99_72

39. Dihydrouracil dehydrogenase (NAD), EC 1.3.1.1
   5,6-dihydrouracil + NAD+ ⇌ H+ + NADH + Uracil  (cytosol)
   Genes: k141_216_13 or k141_216_14 or (k141_216_13 and k141_216_14)

40. Pyrimidine oxygenase
   H+ + NADH + O2 + Uracil → NAD+ + Ureidoacrylate peracid  (cytosol)
   Genes: k141_245_128 or (k141_245_123 and k141_245_128)

41. Peroxyureidoacrylate hydrolase, EC 3.5.1.110
   H2O + Ureidoacrylate peracid → Carbamate + H+ + Peroxyaminoacrylate  (cytosol)
   Genes: k141_245_124

42. Carbamate deaminase, EC 3.5.1.110, 4.2.1.104
   Carbamate + 2 H+ → CO2 + Ammonium  (cytosol)
   Genes: none (spontaneous)

43. Peroxyaminoacrylate reductase
   NADH + Peroxyaminoacrylate → 3-Aminoacrylate + H2O + NAD+  (cytosol)
   Genes: k141_245_125

44. 3-aminoacrylate hydrolase, EC 3.5.1.-
   3-Aminoacrylate + H2O + H+ → Malonate semialdehyde + Ammonium  (cytosol)
   Genes: k141_245_126

45. Uracil phosphoribosyltransferase, EC 2.4.2.9
   5-Phospho-alpha-D-ribose 1-diphosphate + Uracil → Diphosphate + UMP  (cytosol)
   Genes: k141_151_41

46. 5'-nucleotidase (UMP), EC 3.1.3.5
   H2O + UMP → Phosphate + Uridine  (cytosol)
   Genes: k141_160_39 or k141_212_3 or k141_278_29 or k141_28_17 or k141_72_90 or k141_7_46

47. Uridine kinase  ATPUridine, EC 2.7.1.213, 2.7.1.48
   ATP + Uridine → ADP + H+ + UMP  (cytosol)
   Genes: k141_203_25

48. UMP kinase, EC 2.7.4.14, 2.7.4.22, 2.7.4.4
   ATP + UMP ⇌ ADP + UDP  (cytosol)
   Genes: k141_24_2 or k141_285_3 or k141_35_36 or (k141_24_2 and k141_35_36)

49. Uridine kinase (GTP:Uridine), EC 2.7.1.48
   GTP + Uridine → GDP + H+ + UMP  (cytosol)
   Genes: k141_203_25

50. Insosine kinase, EC 2.7.1.73
   ATP + Inosine → ADP + H+ + IMP  (cytosol)
   Genes: k141_270_3

51. Ap4A synthetase, EC 2.7.7
   2 ATP + H+ → P1,P4-Bis(5'-adenosyl) tetraphosphate + Diphosphate  (cytosol)
   Genes: k141_134_35 or k141_47_71

52. Ap4A hydrolase, EC 3.6.1.41
   P1,P4-Bis(5'-adenosyl) tetraphosphate + H2O → 2 ADP + 2 H+  (cytosol)
   Genes: k141_308_60

53. ATP amine hydrolysis (spontaneous), EC 3.5.4.17, 3.5.4.18
   ATP + H2O + H+ → ITP + Ammonium  (cytosol)
   Genes: none (spontaneous)

54. Adentylate kinase (ITP)
   AMP + ITP ⇌ ADP + IDP  (cytosol)
   Genes: k141_270_6

55. Nucleoside-triphosphatase (ITP), EC 3.6.1.5
   H2O + ITP → H+ + IDP + Phosphate  (cytosol)
   Genes: k141_160_17 or k141_47_40

56. Nucleoside triphosphate pyrophosphorylase (itp), EC 3.6.1.-, 3.6.1.8, 3.6.1.9
   H2O + ITP → H+ + IMP + Diphosphate  (cytosol)
   Genes: k141_17_27 or k141_300_95

57. Cytosine deaminase, EC 3.5.4.1
   Cytosine + H2O + H+ → Ammonium + Uracil  (cytosol)
   Genes: k141_303_40

58. Cytidylate kinase (CMP), EC 2.7.4.14, 2.7.4.25
   ATP + CMP ⇌ ADP + CDP  (cytosol)
   Genes: k141_24_2 or k141_285_3

59. CDP phosphohydrolase, EC 3.6.1.5, 3.6.1.6
   CDP + H2O → CMP + H+ + Phosphate  (cytosol)
   Genes: k141_302_49

60. Nucleoside-diphosphate kinase (ATP:CDP), EC 2.7.4.6
   ATP + CDP ⇌ ADP + CTP  (cytosol)
   Genes: k141_151_65 or k141_255_20 or k141_270_6

61. Nucleoside-triphosphatase (CTP), EC 3.6.1.15, 3.6.1.5
   CTP + H2O → CDP + H+ + Phosphate  (cytosol)
   Genes: k141_302_23 or k141_47_40

62. Pyruvate kinase(4), EC 2.7.1.40
   CDP + H+ + Phosphoenolpyruvate → CTP + Pyruvate  (cytosol)
   Genes: k141_115_162 or k141_255_20

63. Nucleoside triphosphate pyrophosphorylase (ctp), EC 3.6.1.65, 3.6.1.8, 3.6.1.9
   CTP + H2O → CMP + H+ + Diphosphate  (cytosol)
   Genes: k141_115_68 or k141_300_95

64. Ribonucleoside triphosphate reductase  CTP, EC 1.17.4.2
   CTP + Reduced thioredoxin → DCTP + H2O + Oxidized thioredoxin  (cytosol)
   Genes: k141_232_13 or k141_99_16

65. DCTP deaminase, EC 3.5.4.13
   DCTP + H2O + H+ → DUTP + Ammonium  (cytosol)
   Genes: k141_203_26

66. DUTP diphosphatase, EC 3.6.1.-, 3.6.1.23, 3.6.1.9
   DUTP + H2O → DUMP + H+ + Diphosphate  (cytosol)
   Genes: k141_106_66 or k141_300_95 or k141_302_26

67. 5'-nucleotidase (dUMP), EC 3.1.3.5, 3.1.3.89
   DUMP + H2O → Deoxyuridine + Phosphate  (cytosol)
   Genes: k141_106_104 or k141_160_39 or k141_28_17 or k141_44_3 or k141_72_90

68. Deoxyuridine kinase (ATP:Deoxyuridine), EC 2.7.1.145, 2.7.1.21
   ATP + Deoxyuridine → ADP + DUMP + H+  (cytosol)
   Genes: k141_51_1

69. Thymidylate synthase, EC 2.1.1.45
   DUMP + 5,10-Methylenetetrahydrofolate → 7,8-Dihydrofolate + DTMP  (cytosol)
   Genes: k141_300_47

70. DTMP kinase, EC 2.7.4.12, 2.7.4.13, 2.7.4.9
   ATP + DTMP ⇌ ADP + DTDP  (cytosol)
   Genes: k141_245_47

71. Nucleoside-diphosphate kinase (ATP:dTDP), EC 2.7.4.6
   ATP + DTDP ⇌ ADP + DTTP  (cytosol)
   Genes: k141_151_65 or k141_270_6

72. Nucleoside triphosphate pyrophosphorylase (dttp), EC 3.6.1.19, 3.6.1.9
   DTTP + H2O → DTMP + H+ + Diphosphate  (cytosol)
   Genes: k141_106_66 or k141_162_27 or k141_300_95

73. 5'-nucleotidase (dTMP), EC 3.1.3.35, 3.1.3.5, 3.1.3.89
   DTMP + H2O → Phosphate + Thymidine  (cytosol)
   Genes: k141_106_104 or k141_160_39 or k141_28_17 or k141_44_3 or k141_72_90 or k141_7_46

74. Thymidine kinase (ATP:thymidine), EC 2.7.1.145, 2.7.1.21
   ATP + Thymidine → ADP + DTMP + H+  (cytosol)
   Genes: k141_51_1

75. RE2954
   DTDP + H+ + Phosphoenolpyruvate → DTTP + Pyruvate  (cytosol)
   Genes: k141_115_162

76. Uridylate kinase (dUMP), EC 2.7.4.13, 2.7.4.4, 2.7.4.9
   ATP + DUMP ⇌ ADP + DUDP  (cytosol)
   Genes: k141_245_47 or k141_24_2 or k141_35_36

77. Nucleoside-diphosphate kinase (ATP:dUDP), EC 2.7.4.6
   ATP + DUDP ⇌ ADP + DUTP  (cytosol)
   Genes: k141_151_65 or k141_270_6

78. Nucleoside-diphosphate kinase (ATP:dCDP), EC 2.7.4.6
   ATP + DCDP ⇌ ADP + DCTP  (cytosol)
   Genes: k141_151_65 or k141_270_6

79. Nucleoside triphosphate pyrophosphorylase (dctp), EC 3.6.1.12, 3.6.1.65, 3.6.1.9
   DCTP + H2O → DCMP + H+ + Diphosphate  (cytosol)
   Genes: k141_106_66 or k141_115_68 or k141_300_95

80. Cytidylate kinase (dCMP), EC 2.7.4.13, 2.7.4.14, 2.7.4.25
   ATP + DCMP ⇌ ADP + DCDP  (cytosol)
   Genes: k141_24_2

81. 5'-nucleotidase (dCMP), EC 3.1.3.5, 3.1.3.89
   DCMP + H2O → Deoxycytidine + Phosphate  (cytosol)
   Genes: k141_106_104 or k141_28_17 or k141_44_3 or k141_72_90 or k141_7_46

82. Deoxycytidine deaminase, EC 3.5.4.5
   Deoxycytidine + H2O + H+ → Deoxyuridine + Ammonium  (cytosol)
   Genes: k141_216_10

83. Ribonucleoside-triphosphate reductase (CTP) (flavodoxin)
   CTP + Flavodoxin (reduced) - obsolete → DCTP + Flavodoxin (oxidized) - obsolete + H2O  (cytosol)
   Genes: (k141_134_30 and k141_232_13) or (k141_232_13 and k141_278_38) or (k141_134_30 and k141_232_13 and k141_232_14 and k141_7_26) or (k141_232_13 and k141_232_14 and k141_278_38 and k141_7_26)

84. Ribonucleoside-diphosphate reductase (CDP), EC 1.17.4.1
   CDP + Reduced thioredoxin → DCDP + H2O + Oxidized thioredoxin  (cytosol)
   Genes: k141_303_63 or k141_99_16 or (k141_106_47 and k141_106_48) or (k141_106_47 and k141_265_16) or (k141_106_47 and k141_303_63) or (k141_106_47 and k141_99_16) or (k141_72_20 and k141_72_21) or (k141_106_47 and k141_106_48 and k141_303_63) or (k141_106_47 and k141_106_48 and k141_99_16) or (k141_72_19 and k141_72_20 and k141_72_21)

85. Ribonucleoside-diphosphate reductase (CDP) (glutaredoxin)
   CDP + Glutaredoxin (reduced) → DCDP + Glutaredoxin (oxidized) + H2O  (cytosol)
   Genes: k141_255_41 or (k141_164_28 and k141_72_20 and k141_72_21) or (k141_245_82 and k141_72_20 and k141_72_21) or (k141_255_41 and k141_72_20 and k141_72_21) or (k141_302_53 and k141_72_20 and k141_72_21)

86. Diguanylate cyclase
   2 GTP → Cyclic diguanosine monophosphate + 2 Diphosphate  (cytosol)
   Genes: k141_115_101 or k141_115_93 or k141_115_94 or k141_118_13 or k141_118_33 or k141_118_5 or k141_118_6 or k141_150_5 or k141_203_23 or k141_253_37 or k141_277_2 or k141_281_32 or k141_281_84

87. GTP diphosphohydrolase, EC 3.6.1.5
   GTP + 2 H2O → GMP + 2 H+ + 2 Phosphate  (cytosol)
   Genes: k141_302_15

88. GTP amine hydrolysis (spontaneous)
   GTP + H2O + H+ → Ammonium + XTP  (cytosol)
   Genes: none (spontaneous)

89. Nucleoside triphosphate pyrophosphorylase (xtp), EC 3.6.1.-, 3.6.1.66
   H2O + XTP → H+ + Diphosphate + Xanthosine 5'-phosphate  (cytosol)
   Genes: k141_17_27 or k141_300_95

90. Guanylate cyclase, EC 4.6.1.1, 4.6.1.2
   GTP → 3',5'-Cyclic GMP + Diphosphate  (cytosol)
   Genes: k141_277_2 or k141_281_32 or k141_281_84 or k141_88_67

91. 3',5'-cyclic-nucleotide phosphodiesterase, EC 3.1.4.17, 3.1.4.35
   3',5'-Cyclic GMP + H2O → GMP + H+  (cytosol)
   Genes: k141_165_21 or k141_203_23 or k141_226_1 or k141_281_32

92. Linear diguanylate phosphodiesterase
   5-Phosphoguanylyl(3->5)guanosine + H2O → 2 GMP + H+  (cytosol)
   Genes: k141_281_32

93. Nucleoside diphosphatase  GDP, EC 3.6.1.42, 3.6.1.5, 3.6.1.6
   GDP + H2O → GMP + H+ + Phosphate  (cytosol)
   Genes: k141_245_10 or k141_302_49

94. Nucleoside diphosphatase  UDP, EC 3.1.3.2, 3.6.1.5, 3.6.1.6, 3.6.1.9
   H2O + UDP → H+ + Phosphate + UMP  (cytosol)
   Genes: k141_302_49

95. Nucleoside-diphosphate kinase (ATP:GDP), EC 2.7.4.6
   ATP + GDP ⇌ ADP + GTP  (cytosol)
   Genes: k141_151_65 or k141_255_20 or k141_270_6

96. Nucleoside-diphosphate kinase (ATP:UDP), EC 2.7.4.6
   ATP + UDP ⇌ ADP + UTP  (cytosol)
   Genes: k141_151_65 or k141_270_6

97. Nucleoside triphosphate pyrophosphorylase (utp), EC 3.6.1.8, 3.6.1.9
   H2O + UTP → H+ + Diphosphate + UMP  (cytosol)
   Genes: k141_162_27 or k141_300_95

98. Ribonucleoside triphosphate reductase  UTP, EC 1.17.4.2
   Reduced thioredoxin + UTP → DUTP + H2O + Oxidized thioredoxin  (cytosol)
   Genes: k141_232_13 or k141_99_16

99. Ribonucleoside-triphosphate reductase (UTP) (flavodoxin)
   Flavodoxin (reduced) - obsolete + UTP → DUTP + Flavodoxin (oxidized) - obsolete + H2O  (cytosol)
   Genes: (k141_134_30 and k141_232_13) or (k141_232_13 and k141_278_38) or (k141_134_30 and k141_232_13 and k141_232_14 and k141_7_26) or (k141_232_13 and k141_232_14 and k141_278_38 and k141_7_26)

100. Nicotinate-nucleotide adenylyltransferase, EC 2.7.7.1, 2.7.7.18
   ATP + H+ + Nicotinate D-ribonucleotide ⇌ Deamino-NAD+ + Diphosphate  (cytosol)
   Genes: k141_278_10

101. 5'-nucleotidase (XMP), EC 3.1.3.5
   H2O + Xanthosine 5'-phosphate → Phosphate + Xanthosine  (periplasm)
   Genes: k141_212_3 or k141_93_17

102. 5'-nucleotidase (IMP), EC 3.1.3.5, 3.1.3.99
   H2O + IMP → Inosine + Phosphate  (periplasm)
   Genes: k141_212_3 or k141_93_17

103. 5'-nucleotidase (dIMP) (periplasm)
   DIMP C10H12N4O7P + H2O → Deoxyinosine + Phosphate  (periplasm)
   Genes: k141_212_3 or k141_93_17

104. 5'-nucleotidase (dUMP), EC 3.1.3.5, 3.1.3.89
   DUMP + H2O → Deoxyuridine + Phosphate  (periplasm)
   Genes: k141_212_3 or k141_93_17

105. 5'-nucleotidase (UMP), EC 3.1.3.5
   H2O + UMP → Phosphate + Uridine  (periplasm)
   Genes: k141_212_3 or k141_253_35 or k141_93_17

106. 5'-nucleotidase (dCMP), EC 3.1.3.5, 3.1.3.89
   DCMP + H2O → Deoxycytidine + Phosphate  (periplasm)
   Genes: k141_212_3 or k141_93_17

107. 5'-nucleotidase (CMP), EC 3.1.3.5, 3.1.3.91
   CMP + H2O → Cytidine + Phosphate  (cytosol)
   Genes: k141_212_3 or k141_278_29 or k141_28_17 or k141_72_90 or k141_7_46

108. Cytidine deaminase, EC 3.5.4.5
   Cytidine + H2O + H+ → Ammonium + Uridine  (cytosol)
   Genes: k141_216_10

109. ATP:cytidine 5'-phosphotransferase, EC 2.7.1.213, 2.7.1.48
   ATP + Cytidine → ADP + CMP + H+  (cytosol)
   Genes: k141_203_25

110. Cytidine kinase (GTP), EC 2.7.1.213, 2.7.1.48
   Cytidine + GTP → CMP + GDP + H+  (cytosol)
   Genes: k141_203_25

111. 5'-nucleotidase (CMP), EC 3.1.3.5, 3.1.3.91
   CMP + H2O → Cytidine + Phosphate  (periplasm)
   Genes: k141_212_3 or k141_253_35 or k141_93_17

112. 5'-nucleotidase (dTMP), EC 3.1.3.35, 3.1.3.5, 3.1.3.89
   DTMP + H2O → Phosphate + Thymidine  (periplasm)
   Genes: k141_212_3 or k141_93_17

113. 5'-nucleotidase (dAMP), EC 3.1.3.5, 3.1.3.89
   DAMP + H2O → Deoxyadenosine + Phosphate  (periplasm)
   Genes: k141_212_3 or k141_93_17

114. 5'-nucleotidase (AMP), EC 3.1.3.5
   AMP + H2O → Adenosine + Phosphate  (cytosol)
   Genes: k141_212_3 or k141_220_56 or k141_278_29 or k141_28_17 or k141_44_3 or k141_72_90 or k141_7_46

115. Adenosine deaminase, EC 3.5.4.4
   Adenosine + H2O + H+ → Inosine + Ammonium  (cytosol)
   Genes: k141_255_74 or k141_303_40

116. Adenosine kinase, EC 2.7.1.20, 2.7.1.74
   Adenosine + ATP → ADP + AMP + H+  (cytosol)
   Genes: k141_115_80 or k141_270_6

117. 5'-nucleotidase (AMP), EC 3.1.3.5
   AMP + H2O → Adenosine + Phosphate  (periplasm)
   Genes: k141_212_3 or k141_253_35 or k141_93_17

118. 5'-nucleotidase (dGMP), EC 3.1.3.5, 3.1.3.89
   DGMP + H2O → Deoxyguanosine + Phosphate  (periplasm)
   Genes: k141_212_3 or k141_93_17

119. 5'-nucleotidase (GMP), EC 3.1.3.5
   GMP + H2O → Guanosine + Phosphate  (periplasm)
   Genes: k141_212_3 or k141_253_35 or k141_93_17

120. Nucleoside-triphosphatase (GTP), EC 3.6.1.15, 3.6.1.5, 3.6.5.1, 3.6.5.2, 3.6.5.3, 3.6.5.4, 3.6.5.5, 3.6.5.6
   GTP + H2O → GDP + H+ + Phosphate  (cytosol)
   Genes: k141_134_6 or k141_172_6 or k141_220_2 or k141_246_10 or k141_47_31 or k141_47_40 or k141_72_67 or k141_92_16 or (k141_17_27 and k141_21_4 and k141_220_2)

121. Nucleoside-triphosphatase (GTP) (periplasm), EC 3.6.1.15, 3.6.1.5, 3.6.5.1, 3.6.5.2, 3.6.5.3, 3.6.5.4, 3.6.5.5, 3.6.5.6
   GTP + H2O → GDP + H+ + Phosphate  (periplasm)
   Genes: k141_245_146

122. Nucleoside triphosphate pyrophosphorylase (gtp), EC 3.6.1.-, 3.6.1.8, 3.6.1.9
   GTP + H2O → GMP + H+ + Diphosphate  (cytosol)
   Genes: k141_300_95 or k141_308_13 or (k141_72_20 and k141_72_21)

123. Nucleoside triphosphate pyrophosphorylase (atp), EC 3.6.1.8, 3.6.1.9
   ATP + H2O → AMP + H+ + Diphosphate  (cytosol)
   Genes: k141_300_95 or k141_49_4

124. Nucleoside triphosphate tripolyhydrolase
   GTP + H2O → Guanosine + Inorganic triphosphate  (cytosol)
   Genes: k141_35_27

125. Pyruvate kinase(2), EC 2.7.1.40
   H+ + Phosphoenolpyruvate + UDP → Pyruvate + UTP  (cytosol)
   Genes: k141_115_162 or k141_255_20

126. Pyruvate kinase(3), EC 2.7.1.40
   GDP + H+ + Phosphoenolpyruvate → GTP + Pyruvate  (cytosol)
   Genes: k141_115_162 or k141_255_20

127. Ribonucleoside-diphosphate reductase (ADP), EC 1.17.4.1
   ADP + Reduced thioredoxin → DADP + H2O + Oxidized thioredoxin  (cytosol)
   Genes: k141_303_63 or k141_99_16 or (k141_106_47 and k141_106_48) or (k141_106_47 and k141_265_16) or (k141_106_47 and k141_303_63) or (k141_106_47 and k141_99_16) or (k141_72_20 and k141_72_21) or (k141_106_47 and k141_106_48 and k141_303_63) or (k141_106_47 and k141_106_48 and k141_99_16) or (k141_72_19 and k141_72_20 and k141_72_21)

128. Deoxyadenylate kinase, EC 2.7.4.11, 2.7.4.13, 2.7.4.3
   ATP + DAMP ⇌ ADP + DADP  (cytosol)
   Genes: k141_270_6

129. Nucleoside-diphosphate kinase (ATP:dADP), EC 2.7.4.6
   ATP + DADP ⇌ ADP + DATP  (cytosol)
   Genes: k141_151_65 or k141_270_6

130. DATP amine hydrolysis (spontaneous)
   DATP + H2O + H+ → DITP(4-) + Ammonium  (cytosol)
   Genes: none (spontaneous)

131. Nucleoside-triphosphatase (dITP)
   DITP(4-) + H2O → DIDP; 2'-deoxyinosine-5'-diphosphate(3-) + H+ + Phosphate  (cytosol)
   Genes: k141_160_17 or k141_17_27

132. Nucleoside triphosphate pyrophosphorylase (ditp), EC 3.6.1.-, 3.6.1.66
   DITP(4-) + H2O → DIMP C10H12N4O7P + H+ + Diphosphate  (cytosol)
   Genes: k141_17_27 or k141_300_95

133. 5'-nucleotidase (dIMP)
   DIMP C10H12N4O7P + H2O → Deoxyinosine + Phosphate  (cytosol)
   Genes: k141_106_104 or k141_220_56 or k141_44_3 or k141_72_90

134. Nucleoside triphosphate pyrophosphorylase (datp), EC 3.6.1.19, 3.6.1.9
   DATP + H2O → DAMP + H+ + Diphosphate  (cytosol)
   Genes: k141_115_173 or k141_300_95

135. 5'-nucleotidase (dAMP), EC 3.1.3.5, 3.1.3.89
   DAMP + H2O → Deoxyadenosine + Phosphate  (cytosol)
   Genes: k141_106_104 or k141_28_17 or k141_44_3 or k141_72_90 or k141_7_46

136. Deoxyadenosine deaminase, EC 3.5.4.4
   Deoxyadenosine + H2O + H+ → Deoxyinosine + Ammonium  (cytosol)
   Genes: k141_255_74 or k141_303_40

137. Ribonucleoside-diphosphate reductase (ADP) (glutaredoxin)
   ADP + Glutaredoxin (reduced) → DADP + Glutaredoxin (oxidized) + H2O  (cytosol)
   Genes: k141_255_41 or (k141_164_28 and k141_72_20 and k141_72_21) or (k141_245_82 and k141_72_20 and k141_72_21) or (k141_255_41 and k141_72_20 and k141_72_21) or (k141_302_53 and k141_72_20 and k141_72_21)

138. Ribonucleoside-diphosphate reductase (GDP), EC 1.17.4.1
   GDP + Reduced thioredoxin → DGDP + H2O + Oxidized thioredoxin  (cytosol)
   Genes: k141_303_63 or k141_99_16 or (k141_106_47 and k141_106_48) or (k141_106_47 and k141_265_16) or (k141_106_47 and k141_303_63) or (k141_106_47 and k141_99_16) or (k141_72_20 and k141_72_21) or (k141_106_47 and k141_106_48 and k141_303_63) or (k141_106_47 and k141_106_48 and k141_99_16) or (k141_72_19 and k141_72_20 and k141_72_21)

139. Deoxyguanylate kinase (dGMP:ATP), EC 2.7.4.12, 2.7.4.13, 2.7.4.8
   ATP + DGMP ⇌ ADP + DGDP  (cytosol)
   Genes: k141_302_17

140. Nucleoside-diphosphate kinase (ATP:dGDP), EC 2.7.4.6
   ATP + DGDP ⇌ ADP + DGTP  (cytosol)
   Genes: k141_151_65 or k141_270_6

141. Nucleoside triphosphate pyrophosphorylase (dgtp), EC 3.6.1.-, 3.6.1.19, 3.6.1.9
   DGTP + H2O → DGMP + H+ + Diphosphate  (cytosol)
   Genes: k141_300_95 or k141_308_13

142. 5'-nucleotidase (dGMP), EC 3.1.3.5, 3.1.3.89
   DGMP + H2O → Deoxyguanosine + Phosphate  (cytosol)
   Genes: k141_106_104 or k141_220_56 or k141_28_17 or k141_44_3 or k141_72_90 or k141_7_46

143. Nucleoside triphosphate tripolyhydrolase, EC 3.1.5.1
   DGTP + H2O → Deoxyguanosine + Inorganic triphosphate  (cytosol)
   Genes: k141_35_27

144. Ribonucleoside-diphosphate reductase (GDP) (glutaredoxin)
   GDP + Glutaredoxin (reduced) → DGDP + Glutaredoxin (oxidized) + H2O  (cytosol)
   Genes: k141_255_41 or (k141_164_28 and k141_72_20 and k141_72_21) or (k141_245_82 and k141_72_20 and k141_72_21) or (k141_255_41 and k141_72_20 and k141_72_21) or (k141_302_53 and k141_72_20 and k141_72_21)

145. Ribonucleoside-diphosphate reductase (UDP), EC 1.17.4.1
   Reduced thioredoxin + UDP → DUDP + H2O + Oxidized thioredoxin  (cytosol)
   Genes: k141_300_95 or k141_303_63 or k141_99_16 or (k141_106_47 and k141_106_48) or (k141_106_47 and k141_265_16) or (k141_106_47 and k141_303_63) or (k141_106_47 and k141_99_16) or (k141_72_20 and k141_72_21) or (k141_106_47 and k141_106_48 and k141_303_63) or (k141_106_47 and k141_106_48 and k141_99_16) or (k141_72_19 and k141_72_20 and k141_72_21)

146. Ribonucleoside-diphosphate reductase (UDP) (glutaredoxin)
   Glutaredoxin (reduced) + UDP → DUDP + Glutaredoxin (oxidized) + H2O  (cytosol)
   Genes: k141_255_41 or (k141_164_28 and k141_72_20 and k141_72_21) or (k141_245_82 and k141_72_20 and k141_72_21) or (k141_255_41 and k141_72_20 and k141_72_21) or (k141_302_53 and k141_72_20 and k141_72_21)

147. Ribonucleoside triphosphate reductase  ATP, EC 1.17.4.2
   ATP + Reduced thioredoxin → DATP + H2O + Oxidized thioredoxin  (cytosol)
   Genes: k141_232_13 or k141_99_16

148. Ribonucleoside-triphosphate reductase (ATP) (flavodoxin)
   ATP + Flavodoxin (reduced) - obsolete → DATP + Flavodoxin (oxidized) - obsolete + H2O  (cytosol)
   Genes: (k141_134_30 and k141_232_13) or (k141_232_13 and k141_278_38) or (k141_134_30 and k141_232_13 and k141_232_14 and k141_7_26) or (k141_232_13 and k141_232_14 and k141_278_38 and k141_7_26)

149. Ribonucleoside triphosphate reductase  GTP, EC 1.17.4.2
   GTP + Reduced thioredoxin → DGTP + H2O + Oxidized thioredoxin  (cytosol)
   Genes: k141_232_13 or k141_99_16

150. Ribonucleoside-triphosphate reductase (GTP) (flavodoxin)
   Flavodoxin (reduced) - obsolete + GTP → DGTP + Flavodoxin (oxidized) - obsolete + H2O  (cytosol)
   Genes: (k141_134_30 and k141_232_13) or (k141_232_13 and k141_278_38) or (k141_134_30 and k141_232_13 and k141_232_14 and k141_7_26) or (k141_232_13 and k141_232_14 and k141_278_38 and k141_7_26)

Subsystem: Nucleotide Salvage Pathway